pyochelin biosynthesis in Streptococcus anginosus C238
Subsystem of Generated by homology with MetaCyc database (JunGeng/Microbiota-D3), a genome-scale metabolic model of Streptococcus anginosus C238. It holds 5 reactions and 2 genes.

- N-desmethyl-pyochelin-PchF + S-Adenosyl-L-methionine → S-adenosyl-L-homocysteine + H+ + Pyochelinyl-PchF in the system. N-desmethyl-pyochelin:SAM methyltransferase, encoded by WP_003035794.1. PMID 11467965.
- Pyochelinyl-PchF + H2O → pyochelin + H+ + PchF in the system. pyochelin:PchF thioesterase, encoded by WP_003035794.1. PMID 11467965.
- (L-cysteinyl)adenylate + PchF → AMP + Cysteinyl-cysteinyl-carrier-proteins + H+ in the system. PchF-cysteine ligase, encoded by WP_003035794.1.
- Cysteinyl-cysteinyl-carrier-proteins + hydroxyphenyl-thiazolinyl-PchE → Hydroxyphenyl-bis-thiazolinyl-PchF + H+ + PchE + H2O in the system. hydroxyphenyl-4,2-bis-thiazoline synthase, encoded by WP_003035794.1. PMID 10555976.
- ATP + salicylate + H+ → (salicyl)adenylate + diphosphate in the system. salicyl-AMP ligase, encoded by WP_041791190.1. PMID 17346033.

Genes: WP_003035794.1, WP_041791190.1